One subsystem of META-1 (Salb-GEM), a genome-scale metabolic model of Streptomyces albus J1074: 9 reactions and 12 genes.

- L-glutamate + NADP+ + H2O <=> 2-oxoglutarate + ammonium + NADPH + H+ in the system. glutamate dehydrogenase 1 (NADP-dependent);glutamate dehydrogenase 2 (NADP-dependent);glutamate dehydrogenase (NADP-dependent);L-glutamate:NADP+ oxidoreductase (deaminating) (EC 1.4.1.4), encoded by AGI89599.1.
- NADP+ + D-threo-isocitrate <=> 2-oxoglutarate + CO2 + NADPH in the system. isocitrate dehydrogenase;NADP-dependent isocitrate dehydrogenase;NADP+-dependent isocitrate dehydrogenase (EC 1.1.1.42), encoded by AGI91567.1.
- (S)-malate <=> fumarate + H2O in the system. fumarase;fumarate hydratase;fumarase C;fumarase A;fumarase B (EC 4.2.1.2), encoded by AGI90466.1 or AGI90468.1.
- ATP + CoA + succinate <=> ADP + phosphate + succinyl-CoA in the system. succinyl-CoA synthetase (ADP-forming);succinate-CoA ligase;Succinyl-CoA ligase;succinyl-CoA ligase (EC 6.2.1.5), encoded by AGI90199.1 or AGI90200.1.
- hydrogencarbonate + phosphoenolpyruvate => oxaloacetate + phosphate in the system. phosphoenolpyruvate carboxylase (EC 4.1.1.31), encoded by AGI88445.1.
- acetyl-CoA + oxaloacetate + H2O => citrate + CoA + H+ in the system. citrate synthase (EC 2.3.3.16, 2.3.3.1), encoded by AGI86554.1 or AGI88640.1 or AGI90563.1.
- citrate <=> cis-aconitate + H2O in the system. citrate hydro-lyase;citrate dehydratase;citrate hydro-lyase (cis-aconitate-forming);aconitase;aconitate hydratase;Cytoplasmic aconitate hydratase, encoded by AGI87179.1.
- cis-aconitate + H2O <=> D-threo-isocitrate in the system. D-threo-isocitrate hydro-lyase (cis-aconitate-forming);aconitate hydratase;aconitase, encoded by AGI87179.1.
- (S)-malate + NAD+ <=> NADH + oxaloacetate + H+ in the system. malate dehydrogenase;malate dehydrogenase (NAD-linked);malate dehydrogenase (NAD) (EC 1.1.1.37), encoded by AGI90212.1.

Subsystem: partial TCA cycle (obligate autotrophs)